One subsystem of GCA_000010425.1 (dienerlab/2026_strain_course), a genome-scale metabolic model of an organism or community that the file does not name: 7 reactions and 2 genes.

- Pyruvate + NAD + CoA => CO2 + NADH + Acetyl-CoA in the cytosol. pyruvate:NAD+ 2-oxidoreductase (CoA-acetylating) (EC 1.8.1.4), encoded by AP009256_1_982. KEGG R00209; MetaNetX MNXR102425.
- NAD + Glycine + Tetrahydrofolate => CO2 + NADH + NH3 + 5-10-Methylenetetrahydrofolate in the cytosol. glycine synthase (EC 1.8.1.4), encoded by AP009256_1_1396 or AP009256_1_982. KEGG R01221; MetaNetX MNXR100330.
- NAD + Dihydrolipoamide <=> H+ + NADH + Lipoamide in the cytosol. Dihydrolipoamide:NAD+ oxidoreductase (EC 1.8.1.4), encoded by AP009256_1_982. KEGG R01698; MetaNetX MNXR100066.
- H+ + NAD + CoA + 2-Oxoadipate => CO2 + NADH + Glutaryl-CoA in the cytosol. 2-oxoadipate dehydrogenase complex (EC 1.8.1.4), encoded by AP009256_1_982. KEGG R01933; MetaNetX MNXR94818.
- NAD + Dihydrolipolprotein <=> H+ + NADH + Lipoylprotein in the cytosol. dihydrolipoylprotein:NAD+ oxidoreductase (EC 1.8.1.4), encoded by AP009256_1_982. KEGG R03815; MetaNetX MNXR100069.
- NAD + 2-Oxoglutarate + CoA => CO2 + NADH + Succinyl-CoA in the cytosol. 2-Oxoglutarate dehydrogenase complex (EC 1.8.1.4), encoded by AP009256_1_982. KEGG R08549; MetaNetX MNXR95655.
- NAD + Dihydrolipoamide-E <=> H+ + NADH + Enzyme N6-(lipoyl)lysine in the cytosol. enzyme N6-(dihydrolipoyl)lysine:NAD+ oxidoreductase (EC 1.8.1.4), encoded by AP009256_1_982.

Genes: AP009256_1_982, AP009256_1_1396

Subsystem: 2-oxoglutarate decarboxylation to succinyl-CoA